One subsystem of Gut microbiome atlas model msp_0075, a genome-scale metabolic model of Lachnospiraceae bacterium GAM79 / [Clostridium] sp. CAG:91 & sp. 2789STDY5834873 (metagenomic species pangenome msp_0075): 13 reactions.
The model file names no subsystems; reactions are grouped by the subsystem or pathway that their identifiers have in BiGG, VMH, KEGG or MetaCyc, so a group may be only a fragment of its pathway.

- NADH + CO2 + 2-Oxobutyrate <-> NAD + D-erythro-3-Methylmalate in the cytosol. rxn00735 (EC 1.1.1.85), no gene assigned.
- H2O + Citraconate <-> D-erythro-3-Methylmalate in the cytosol. rxn02751, no gene assigned.
- Pyruvate + L-Valine <-> L-Alanine + 3-Methyl-2-oxobutanoate in the cytosol. L-Valine:pyruvate aminotransferase (EC 2.6.1.66), no gene assigned.
- H2O + Acetyl-CoA + 3-Methyl-2-oxobutanoate -> CoA + H+ + 2-Isopropylmalate in the cytosol. 3-Carboxy-3-hydroxy-4-methylpentanoate 3-methyl-2-oxobutanoate-lyase (EC 2.3.3.13, 4.1.3.12), no gene assigned.
- 2-Isopropylmalate <-> H2O + 2-Isopropylmaleate in the cytosol. 2-Isopropylmalate hydro-lyase (EC 4.2.1.33), no gene assigned.
- 3-Isopropylmalate <-> H2O + 2-Isopropylmaleate in the cytosol. 3-Isopropylmalate hydro-lyase (EC 4.2.1.33), no gene assigned.
- D-Citramalate <-> H2O + Citraconate in the cytosol. (R)-2-Methylmalate hydro-lyase (EC 4.2.1.35), no gene assigned.
- NAD + 3-Isopropylmalate <-> NADH + H+ + 2-isopropyl-3-oxosuccinate in the cytosol. 3-Isopropylmalate:NAD+ oxidoreductase (EC 1.1.1.85), no gene assigned.
- NADPH + H+ + 2-Oxo-3-hydroxyisovalerate -> NADP + 2,3-Dihydroxy-isovalerate in the cytosol. (R)-2,3-Dihydroxy-3-methylbutanoate:NADP+ oxidoreductase (EC 1.1.1.86), no gene assigned.
- Pyruvate + H+ + 2-Oxobutyrate -> CO2 + 2-Aceto-2-hydroxybutanoate in the cytosol. 2-aceto-2-hydroxybutanoate synthase (EC 4.1.3.18), no gene assigned.
- 2-Aceto-2-hydroxybutanoate <-> (R)-3-Hydroxy-3-methyl-2-oxopentanoate in the cytosol. (S)-2-Aceto-2-hydroxybutanoate:NADP+ oxidoreductase (isomerizing) (EC 1.1.1.86, 5.4.99.3), no gene assigned.
- NADPH + H+ + (R)-3-Hydroxy-3-methyl-2-oxopentanoate -> NADP + 2,3-Dihydroxy-3-methylvalerate in the cytosol. (R)-2,3-Dihydroxy-3-methylpentanoate:NADP+ oxidoreductase (EC 1.1.1.86), no gene assigned.
- 2,3-Dihydroxy-3-methylvalerate -> H2O + 3MOP in the cytosol. (R)-2,3-Dihydroxy-3-methylpentanoate hydro-lyase (EC 4.2.1.9), no gene assigned.

Subsystem: Valine, leucine and isoleucine biosynthesis